Transport, periplasmatic in Acinetobacter baumannii OIFC137 (part 1 of 2)
Subsystem of AGORA2 Acinetobacter baumannii OIFC137, a genome-scale metabolic model of Acinetobacter baumannii OIFC137, version 2.01. It holds 309 reactions.

reaction | equation | compartment | EC | gene rule | PMID
2-Hydroxyphenylacetate diffusion extracellular to periplasm | 2-Hydroxyphenylacetate [extracellular space] <=> 2-Hydroxyphenylacetate [periplasm] | several | - | - | -
2-Hydroxyphenylacetate transport in via proton symport reversible, periplasmatic | 2-Hydroxyphenylacetate [periplasm] + H+ [periplasm] <=> 2-Hydroxyphenylacetate [cytosol] + H+ [cytosol] | several | - | - | -
4-Aminobutanoate diffusion extracellular to periplasm | 4-Aminobutanoate [extracellular space] <=> 4-Aminobutanoate [periplasm] | several | - | - | -
Transport of 4-Aminobutyrate  via Proton Symport, Reversible, periplasmatic | 4-Aminobutanoate [periplasm] + H+ [periplasm] <=> 4-Aminobutanoate [cytosol] + H+ [cytosol] | several | - | - | -
4-hydroxyphenylacetate diffusion extracellular to periplasm | 4-hydroxyphenylacetate [extracellular space] <=> 4-hydroxyphenylacetate [periplasm] | several | - | - | -
hydroxyphenylacetate transport in via proton symporter, periplasmatic | 4-hydroxyphenylacetate [periplasm] + H+ [periplasm] <=> 4-hydroxyphenylacetate [cytosol] + H+ [cytosol] | several | - | - | -
7-Aminoclonazepam diffusion extracellular to periplasm | 7-Aminoclonazepam [extracellular space] <=> 7-Aminoclonazepam [periplasm] | several | - | - | -
7-Aminoclonazepam transport, reversible, hypothetical reaction, periplasmatic | 7-Aminoclonazepam [periplasm] <=> 7-Aminoclonazepam [cytosol] | several | - | - | -
acetoacetate diffusion extracellular to periplasm | Acetoacetate [extracellular space] <=> Acetoacetate [periplasm] | several | - | - | -
Acetoacetate Transport via Proton Symport, periplasmatic | Acetoacetate [periplasm] + H+ [periplasm] <=> Acetoacetate [cytosol] + H+ [cytosol] | several | - | - | -
acetaldehyde diffusion extracellular to periplasm | Acetaldehyde [extracellular space] <=> Acetaldehyde [periplasm] | several | - | - | -
Acetaldehyde Reversible Transport, periplasmatic | Acetaldehyde [periplasm] <=> Acetaldehyde [cytosol] | several | - | - | -
N-acetyl-D-glucosamine diffusion extracellular to periplasm | N-acetyl-D-glucosamine [extracellular space] <=> N-acetyl-D-glucosamine [periplasm] | several | - | - | -
N-Acetyl-D-glucosamine transport via PEP:Pyr PTS, periplasmatic | N-acetyl-D-glucosamine [periplasm] + Phosphoenolpyruvate [cytosol] => N-acetyl-D-glucosamine 6-phosphate(2-) [cytosol] + Pyruvate [cytosol] | several | - | - | -
acetate diffusion extracellular to periplasm | Acetate [extracellular space] <=> Acetate [periplasm] | several | - | - | -
acetate transporter, periplasmatic | Acetate [periplasm] <=> Acetate [cytosol] | several | - | - | -
Adenine diffusion extracellular to periplasm | Adenine [extracellular space] <=> Adenine [periplasm] | several | - | - | -
Adenosylcobalamin diffusion extracellular to periplasm | Adenosylcobalamin [extracellular space] <=> Adenosylcobalamin [periplasm] | several | - | - | -
Adenosylcobalamin transport via ABC system, periplasmatic | Adenosylcobalamin [periplasm] + ATP [cytosol] + H2O [cytosol] => Adenosylcobalamin [cytosol] + ADP [cytosol] + H+ [cytosol] + phosphate [cytosol] | several | - | - | -
2-Oxoglutarate diffusion extracellular to periplasm | 2-Oxoglutarate [extracellular space] <=> 2-Oxoglutarate [periplasm] | several | - | - | -
2-oxoglutarate reversible transport via symport, periplasmatic | 2-Oxoglutarate [periplasm] + H+ [periplasm] <=> 2-Oxoglutarate [cytosol] + H+ [cytosol] | several | - | - | -
L-alanyl-L-aspartate diffusion extracellular to periplasm | L-alanyl-L-aspartate [extracellular space] <=> L-alanyl-L-aspartate [periplasm] | several | - | - | -
L-alanyl-L-aspartate transport via ABC system, periplasmatic | L-alanyl-L-aspartate [periplasm] + ATP [cytosol] + H2O [cytosol] => ADP [cytosol] + L-alanyl-L-aspartate [cytosol] + H+ [cytosol] + phosphate [cytosol] | several | - | - | -
L-alanyl-L-glutamine diffusion extracellular to periplasm | L-alanyl-L-glutamine [extracellular space] <=> L-alanyl-L-glutamine [periplasm] | several | - | - | -
L-alanyl-L-glutamine transport via ABC system, periplasmatic | L-alanyl-L-glutamine [periplasm] + ATP [cytosol] + H2O [cytosol] => ADP [cytosol] + L-alanyl-L-glutamine [cytosol] + H+ [cytosol] + phosphate [cytosol] | several | - | - | -
L-alanyl-L-glutamate diffusion extracellular to periplasm | L-alanyl-L-glutamate [extracellular space] <=> L-alanyl-L-glutamate [periplasm] | several | - | - | -
L-alanyl-L-glutamate transport via ABC system, periplasmatic | L-alanyl-L-glutamate [periplasm] + ATP [cytosol] + H2O [cytosol] => ADP [cytosol] + L-alanyl-L-glutamate [cytosol] + H+ [cytosol] + phosphate [cytosol] | several | - | - | -
L-alanylglycine diffusion extracellular to periplasm | L-alanylglycine [extracellular space] <=> L-alanylglycine [periplasm] | several | - | - | -
L-alanylglycine transport via ABC system, periplasmatic | L-alanylglycine [periplasm] + ATP [cytosol] + H2O [cytosol] => ADP [cytosol] + L-alanylglycine [cytosol] + H+ [cytosol] + phosphate [cytosol] | several | - | - | -
L-alanyl-L-histidine diffusion extracellular to periplasm | L-alanyl-L-histidine [extracellular space] <=> L-alanyl-L-histidine [periplasm] | several | - | - | -
L-alanyl-L-histidine transport via ABC system, periplasmatic | L-alanyl-L-histidine [periplasm] + ATP [cytosol] + H2O [cytosol] => ADP [cytosol] + L-alanyl-L-histidine [cytosol] + H+ [cytosol] + phosphate [cytosol] | several | - | - | -
L-alanyl-L-leucine diffusion extracellular to periplasm | L-alanyl-L-leucine [extracellular space] <=> L-alanyl-L-leucine [periplasm] | several | - | - | -
L-alanyl-L-leucine transport via ABC system, periplasmatic | L-alanyl-L-leucine [periplasm] + ATP [cytosol] + H2O [cytosol] => ADP [cytosol] + L-alanyl-L-leucine [cytosol] + H+ [cytosol] + phosphate [cytosol] | several | - | - | -
L-alanyl-L-threonine diffusion extracellular to periplasm | L-alanyl-L-threonine [extracellular space] <=> L-alanyl-L-threonine [periplasm] | several | - | - | -
L-alanyl-L-threonine transport via ABC system, periplasmatic | L-alanyl-L-threonine [periplasm] + ATP [cytosol] + H2O [cytosol] => ADP [cytosol] + L-alanyl-L-threonine [cytosol] + H+ [cytosol] + phosphate [cytosol] | several | - | - | -
D-alanine diffusion extracellular to periplasm | D-alanine [extracellular space] <=> D-alanine [periplasm] | several | - | - | -
D-Alanine Transport via Proton Symport, periplasmatic | D-alanine [periplasm] + H+ [periplasm] <=> D-alanine [cytosol] + H+ [cytosol] | several | - | - | -
L-alanine diffusion extracellular to periplasm | L-alanine [extracellular space] <=> L-alanine [periplasm] | several | - | - | -
Transport of Alanine via Pat4, periplasmatic | L-alanine [periplasm] <=> L-alanine [cytosol] | several | - | - | -
L-alanine transport in via proton symport, periplasmatic | L-alanine [periplasm] + H+ [periplasm] => L-alanine [cytosol] + H+ [cytosol] | several | - | - | -
Alanine-Sodium Symporter, periplasmatic | L-alanine [periplasm] + Sodium [periplasm] => L-alanine [cytosol] + Sodium [cytosol] | several | - | - | -
Allantoin diffusion extracellular to periplasm | Allantoin [extracellular space] <=> Allantoin [periplasm] | several | - | - | -
Allatoin transport in via proton symport, periplasmatic | Allantoin [periplasm] + H+ [periplasm] <=> Allantoin [cytosol] + H+ [cytosol] | several | - | - | -
7-Amino Nitrozepam diffusion extracellular to periplasm | 7-Amino Nitrozepam [extracellular space] <=> 7-Amino Nitrozepam [periplasm] | several | - | - | -
7-Amino Nitrozepam transport, reversible, hypothetical reaction, periplasmatic | 7-Amino Nitrozepam [periplasm] <=> 7-Amino Nitrozepam [cytosol] | several | - | - | -
Arbutin diffusion extracellular to periplasm | Arbutin [extracellular space] <=> Arbutin [periplasm] | several | - | - | -
arbutin transport via PEP:Pyr PTS, periplasmatic | Arbutin [periplasm] + Phosphoenolpyruvate [cytosol] => Arbutin 6-phosphate [cytosol] + Pyruvate [cytosol] | several | - | - | -
L-arginine diffusion extracellular to periplasm | L-arginine [extracellular space] <=> L-arginine [periplasm] | several | - | - | -
L arginine transport in via proton symport, periplasmatic | L-arginine [periplasm] + H+ [periplasm] => L-arginine [cytosol] + H+ [cytosol] | several | - | - | -
Y+Lat2 Utilized Transport, periplasmatic | L-arginine [periplasm] + Ornithine [cytosol] <=> L-arginine [cytosol] + Ornithine [periplasm] | several | - | - | -
ornithine transport via ABC system, periplasmatic | ATP [cytosol] + H2O [cytosol] + Ornithine [periplasm] => ADP [cytosol] + H+ [cytosol] + Ornithine [cytosol] + phosphate [cytosol] | several | 3.6.3.21 | - | -
Ornithine diffusion extracellular to periplasm | Ornithine [extracellular space] <=> Ornithine [periplasm] | several | - | - | -
L-aspartate diffusion extracellular to periplasm | L-aspartate [extracellular space] <=> L-aspartate [periplasm] | several | - | - | -
L-aspartate transport via ABC system, periplasmatic | L-aspartate [periplasm] + ATP [cytosol] + H2O [cytosol] => ADP [cytosol] + L-aspartate [cytosol] + H+ [cytosol] + phosphate [cytosol] | several | 3.6.3.21 | - | -
L-aspartate reversible transport via proton symport, periplasmatic | L-aspartate [periplasm] + H+ [periplasm] <=> L-aspartate [cytosol] + H+ [cytosol] | several | - | - | -
Aspartate transport via proton symport (2 H) irreversible, periplasmatic | L-aspartate [periplasm] + 2 H+ [periplasm] => L-aspartate [cytosol] + 2 H+ [cytosol] | several | - | - | -
(R)-3-hydroxybutyrate diffusion extracellular to periplasm | (R)-3-hydroxybutyrate [extracellular space] <=> (R)-3-hydroxybutyrate [periplasm] | several | - | - | -
Transport of (R)-3-hydroxybutanoate [extraorganism-cytosol](passive), periplasmatic | (R)-3-hydroxybutyrate [periplasm] <=> (R)-3-hydroxybutyrate [cytosol] | several | - | - | -
butanesulfonate diffusion extracellular to periplasm | butanesulfonate [extracellular space] <=> butanesulfonate [periplasm] | several | - | - | -
butanesulfonate transport via ABC system, periplasmatic | ATP [cytosol] + butanesulfonate [periplasm] + H2O [cytosol] => ADP [cytosol] + butanesulfonate [cytosol] + H+ [cytosol] + phosphate [cytosol] | several | - | - | -
butyrate diffusion extracellular to periplasm | Butyrate [extracellular space] <=> Butyrate [periplasm] | several | - | - | -
Butyrate Transport via Proton Symport, Reversible, periplasmatic | Butyrate [periplasm] + H+ [periplasm] <=> Butyrate [cytosol] + H+ [cytosol] | several | - | - | -
calcium(2+) diffusion extracellular to periplasm | calcium(2+) [extracellular space] <=> calcium(2+) [periplasm] | several | 3.6.3.8 | - | -
Calcium transport via proton antiport, irreversible, periplasmatic | calcium(2+) [periplasm] + H+ [cytosol] => calcium(2+) [cytosol] + H+ [periplasm] | several | - | - | -
Cob(I)alamin diffusion extracellular to periplasm | Cob(I)alamin [extracellular space] <=> Cob(I)alamin [periplasm] | several | - | - | -
Cob(1)alamin transport via ABC system, periplasmatic | ATP [cytosol] + Cob(I)alamin [periplasm] + H2O [cytosol] => ADP [cytosol] + Cob(I)alamin [cytosol] + H+ [cytosol] + phosphate [cytosol] | several | 3.6.3.33 | - | -
Cob(II)alamin diffusion extracellular to periplasm | Cob(II)alamin [extracellular space] <=> Cob(II)alamin [periplasm] | several | - | - | -
Cob(II)alamin transport via ABC system, periplasmatic | ATP [cytosol] + Cob(II)alamin [periplasm] + H2O [cytosol] => ADP [cytosol] + Cob(II)alamin [cytosol] + H+ [cytosol] + phosphate [cytosol] | several | - | - | -
cadmium transport out via ABC system, periplasmatic | ATP [cytosol] + Cadmium [cytosol] + H2O [cytosol] => ADP [cytosol] + Cadmium [periplasm] + H+ [cytosol] + phosphate [cytosol] | several | - | - | -
cadmium transport out via antiport, reversible, periplasmatic | Cadmium [cytosol] + H+ [periplasm] + potassium [periplasm] <=> Cadmium [periplasm] + H+ [cytosol] + potassium [cytosol] | several | - | - | -
Cadmium diffusion extracellular to periplasm | Cadmium [extracellular space] <=> Cadmium [periplasm] | several | - | - | -
potassium transport via uniport reversible (facilitated diffusion), periplasmatic | potassium [periplasm] <=> potassium [cytosol] | several | - | - | -
potassium proton antiporter irreversible, periplasmatic | H+ [periplasm] + potassium [cytosol] => H+ [cytosol] + potassium [periplasm] | several | - | - | -
potassium diffusion extracellular to periplasm | potassium [extracellular space] <=> potassium [periplasm] | several | - | - | -
ZN2t4, periplasmatic | H+ [periplasm] + potassium [periplasm] + Zinc [cytosol] <=> H+ [cytosol] + potassium [cytosol] + Zinc [periplasm] | several | - | - | -
Zinc diffusion extracellular to periplasm | Zinc [extracellular space] <=> Zinc [periplasm] | several | - | - | -
zinc transport via ABC system, periplasmatic | ATP [cytosol] + H2O [cytosol] + Zinc [periplasm] => ADP [cytosol] + H+ [cytosol] + phosphate [cytosol] + Zinc [cytosol] | several | 3.6.3.5 | - | -
L-cysteinylglycine diffusion extracellular to periplasm | L-cysteinylglycine [extracellular space] <=> L-cysteinylglycine [periplasm] | several | - | - | -
L-cysteinylglycine transport via ABC system, periplasmatic | ATP [cytosol] + L-cysteinylglycine [periplasm] + H2O [cytosol] => ADP [cytosol] + L-cysteinylglycine [cytosol] + H+ [cytosol] + phosphate [cytosol] | several | - | - | -
Chloramphenicol diffusion extracellular to periplasm | Chloramphenicol [extracellular space] <=> Chloramphenicol [periplasm] | several | - | - | -
Chloramphenicol transport, reversible, hypothetical reaction, periplasmatic | Chloramphenicol [periplasm] <=> Chloramphenicol [cytosol] | several | - | - | -
Choline diffusion extracellular to periplasm | Choline [extracellular space] <=> Choline [periplasm] | several | - | - | -
choline transport via proton symport, reversible, periplasmatic | Choline [periplasm] + H+ [periplasm] <=> Choline [cytosol] + H+ [cytosol] | several | - | - | -
Citrate diffusion extracellular to periplasm | Citrate [extracellular space] <=> Citrate [periplasm] | several | - | - | -
iron (III) dicitrate transport via ABC system, periplasmatic | ATP [cytosol] + 2 Citrate [periplasm] + Fe3+ [periplasm] + H2O [cytosol] => ADP [cytosol] + 2 Citrate [cytosol] + Fe3+ [cytosol] + H+ [cytosol] + phosphate [cytosol] | several | - | - | -
Chloride diffusion extracellular to periplasm | Chloride [extracellular space] <=> Chloride [periplasm] | several | - | - | -
Major Facilitator(MFS) TCDB:2.A.1.14.6, periplasmatic | Chloride [periplasm] <=> Chloride [cytosol] | several | - | - | -
carbon dioxide diffusion extracellular to periplasm | CO2 [extracellular space] <=> CO2 [periplasm] | several | - | - | -
CO2 Transporter via Diffusion, periplasmatic | CO2 [periplasm] <=> CO2 [cytosol] | several | - | - | -
Co2+ diffusion extracellular to periplasm | Co2+ [extracellular space] <=> Co2+ [periplasm] | several | - | - | -
cobalt transport in/out via permease (no H+), periplasmatic | Co2+ [cytosol] <=> Co2+ [periplasm] | several | - | - | -
cytosine diffusion extracellular to periplasm | cytosine [extracellular space] <=> cytosine [periplasm] | several | - | - | -
cytosine transport in via proton symport, periplasmatic | cytosine [periplasm] + H+ [periplasm] => cytosine [cytosol] + H+ [cytosol] | several | - | - | -
Cu2+ diffusion extracellular to periplasm | Cu2+ [extracellular space] <=> Cu2+ [periplasm] | several | - | - | -
Copper transport via ABC system, periplasmatic | ATP [cytosol] + Cu2+ [periplasm] + H2O [cytosol] => ADP [cytosol] + Cu2+ [cytosol] + H+ [cytosol] + phosphate [cytosol] | several | - | - | -
Copper export via ATPase, periplasmatic | ATP [cytosol] + Cu2+ [cytosol] + H2O [cytosol] => ADP [cytosol] + Cu2+ [periplasm] + H+ [cytosol] + phosphate [cytosol] | several | - | - | -
Cyanate diffusion extracellular to periplasm | Cyanate [extracellular space] <=> Cyanate [periplasm] | several | - | - | -
Cyanate transport via proton symport, periplasmatic | Cyanate [periplasm] + H+ [periplasm] => Cyanate [cytosol] + H+ [cytosol] | several | - | - | -
Clonazepam diffusion extracellular to periplasm | Clonazepam [extracellular space] <=> Clonazepam [periplasm] | several | - | - | -
Clonazepam transport, reversible, hypothetical reaction, periplasmatic | Clonazepam [periplasm] <=> Clonazepam [cytosol] | several | - | - | -
ethanesulfonate diffusion extracellular to periplasm | ethanesulfonate [extracellular space] <=> ethanesulfonate [periplasm] | several | - | - | -
ethanesulfonate transport via ABC system, periplasmatic | ATP [cytosol] + ethanesulfonate [periplasm] + H2O [cytosol] => ADP [cytosol] + ethanesulfonate [cytosol] + H+ [cytosol] + phosphate [cytosol] | several | - | - | -
ethanol diffusion extracellular to periplasm | Ethanol [extracellular space] <=> Ethanol [periplasm] | several | - | - | -
ethanol reversible transport via proton symport, periplasmatic | Ethanol [periplasm] + H+ [periplasm] <=> Ethanol [cytosol] + H+ [cytosol] | several | - | - | -
Fe2+ diffusion extracellular to periplasm | Fe2+ [extracellular space] <=> Fe2+ [periplasm] | several | - | - | -
iron (II) transport via ABC system, periplasmatic | ATP [cytosol] + Fe2+ [periplasm] + H2O [cytosol] => ADP [cytosol] + Fe2+ [cytosol] + H+ [cytosol] + phosphate [cytosol] | several | - | - | -
Fe3+ diffusion extracellular to periplasm | Fe3+ [extracellular space] <=> Fe3+ [periplasm] | several | - | - | -
iron (III) transport via ABC system, periplasmatic | ATP [cytosol] + Fe3+ [periplasm] + H2O [cytosol] => ADP [cytosol] + Fe3+ [cytosol] + H+ [cytosol] + phosphate [cytosol] | several | 3.6.3.30 | - | -
Ferrichrome diffusion extracellular to periplasm | Ferrichrome [extracellular space] <=> Ferrichrome [periplasm] | several | - | - | -
Ferrichrome transport via ABC module, periplasmatic | ATP [cytosol] + Ferrichrome [periplasm] + H2O [cytosol] => ADP [cytosol] + Ferrichrome [cytosol] + H+ [cytosol] + phosphate [cytosol] | several | 3.6.3.34 | - | -
D-Fructose diffusion extracellular to periplasm | D-Fructose [extracellular space] <=> D-Fructose [periplasm] | several | - | - | -
D-fructose transport via PEP:Pyr PTS, periplasmatic | D-Fructose [periplasm] + Phosphoenolpyruvate [cytosol] => D-Fructose 1-phosphate [cytosol] + Pyruvate [cytosol] | several | - | - | -
Fumarate diffusion extracellular to periplasm | Fumarate [extracellular space] <=> Fumarate [periplasm] | several | - | - | -
Fumarate transport via proton symport (2 H), periplasmatic | Fumarate [periplasm] + 2 H+ [periplasm] => Fumarate [cytosol] + 2 H+ [cytosol] | several | - | - | -
Fumarate transport via diffusion, periplasmatic | Fumarate [cytosol] <=> Fumarate [periplasm] | several | - | - | -
D-Galactonate diffusion extracellular to periplasm | D-Galactonate [extracellular space] <=> D-Galactonate [periplasm] | several | - | - | -
D-galactonate transport via proton symport, reversible, periplasmatic | D-Galactonate [periplasm] + H+ [periplasm] <=> D-Galactonate [cytosol] + H+ [cytosol] | several | - | - | -
D-Galactarate diffusion extracellular to periplasm | D-Galactarate [extracellular space] <=> D-Galactarate [periplasm] | several | - | - | -
galactarate transport in via proton symport, periplasmatic | D-Galactarate [periplasm] + H+ [periplasm] <=> D-Galactarate [cytosol] + H+ [cytosol] | several | - | - | -
galactitol diffusion extracellular to periplasm | galactitol [extracellular space] <=> galactitol [periplasm] | several | - | - | -
Galactitol transport via PEP:Pyr PTS, periplasmatic | galactitol [periplasm] + Phosphoenolpyruvate [cytosol] => Galactitol 1-phosphate [cytosol] + Pyruvate [cytosol] | several | - | - | -
D-Glucosamine diffusion extracellular to periplasm | D-Glucosamine [extracellular space] <=> D-Glucosamine [periplasm] | several | - | - | -
D-glucosamine transport via PEP:Pyr PTS, periplasmatic | D-Glucosamine [periplasm] + Phosphoenolpyruvate [cytosol] => D-Glucosamine 6-phosphate [cytosol] + Pyruvate [cytosol] | several | - | - | -
glycolaldehyde diffusion extracellular to periplasm | glycolaldehyde [extracellular space] <=> glycolaldehyde [periplasm] | several | - | - | -
Glycoaldehydye reversible transport, periplasmatic | glycolaldehyde [periplasm] <=> glycolaldehyde [cytosol] | several | - | - | -
D-gluconate diffusion extracellular to periplasm | D-gluconate [extracellular space] <=> D-gluconate [periplasm] | several | - | - | -
D-glucarate(2-) diffusion extracellular to periplasm | D-glucarate(2-) [extracellular space] <=> D-glucarate(2-) [periplasm] | several | - | - | -
glucarate transport in via proton symport, periplasmatic | D-glucarate(2-) [periplasm] + H+ [periplasm] <=> D-glucarate(2-) [cytosol] + H+ [cytosol] | several | - | - | -
D-glucose diffusion extracellular to periplasm | D-glucose [extracellular space] <=> D-glucose [periplasm] | several | - | - | -
D-glucose transport via PEP:Pyr PTS, periplasmatic | D-glucose [periplasm] + Phosphoenolpyruvate [cytosol] => D-Glucose 6-phosphate [cytosol] + Pyruvate [cytosol] | several | - | - | -
L-glutamate diffusion extracellular to periplasm | L-glutamate [extracellular space] <=> L-glutamate [periplasm] | several | - | - | -
L-glutamate transport via ABC system, periplasmatic | ATP [cytosol] + L-glutamate [periplasm] + H2O [cytosol] => ADP [cytosol] + L-glutamate [cytosol] + H+ [cytosol] + phosphate [cytosol] | several | 3.6.3.21 | - | -
L-glutamate transport via proton symport, reversible, periplasmatic | L-glutamate [periplasm] + H+ [periplasm] <=> L-glutamate [cytosol] + H+ [cytosol] | several | - | - | -
Na+/glutamate symport (reversible), periplasmatic | L-glutamate [periplasm] + Sodium [periplasm] <=> L-glutamate [cytosol] + Sodium [cytosol] | several | - | - | -
Glycyl-L-asparagine diffusion extracellular to periplasm | Glycyl-L-asparagine [extracellular space] <=> Glycyl-L-asparagine [periplasm] | several | - | - | -
Glycyl-L-asparagine transport via ABC system, periplasmatic | ATP [cytosol] + Glycyl-L-asparagine [periplasm] + H2O [cytosol] => ADP [cytosol] + Glycyl-L-asparagine [cytosol] + H+ [cytosol] + phosphate [cytosol] | several | - | - | -
Glycyl-L-aspartate diffusion extracellular to periplasm | Glycyl-L-aspartate [extracellular space] <=> Glycyl-L-aspartate [periplasm] | several | - | - | -
Glycyl-L-aspartate transport via ABC system, periplasmatic | ATP [cytosol] + Glycyl-L-aspartate [periplasm] + H2O [cytosol] => ADP [cytosol] + Glycyl-L-aspartate [cytosol] + H+ [cytosol] + phosphate [cytosol] | several | - | - | -
glycine betaine diffusion extracellular to periplasm | glycine betaine [extracellular space] <=> glycine betaine [periplasm] | several | - | - | -
Glycine betaine transport via ABC system, periplasmatic | ATP [cytosol] + glycine betaine [periplasm] + H2O [cytosol] => ADP [cytosol] + glycine betaine [cytosol] + H+ [cytosol] + phosphate [cytosol] | several | - | - | -
Glycine betaine transport via proton symport, reversible, periplasmatic | glycine betaine [periplasm] + H+ [periplasm] <=> glycine betaine [cytosol] + H+ [cytosol] | several | - | - | -
Gly-Cys diffusion extracellular to periplasm | Gly-Cys [extracellular space] <=> Gly-Cys [periplasm] | several | - | - | -
Gly-Cys ABC transporter, periplasmatic | ATP [cytosol] + Gly-Cys [periplasm] + H2O [cytosol] => ADP [cytosol] + Gly-Cys [cytosol] + H+ [cytosol] + phosphate [cytosol] | several | - | - | -
Glycyl-L-glutamine diffusion extracellular to periplasm | Glycyl-L-glutamine [extracellular space] <=> Glycyl-L-glutamine [periplasm] | several | - | - | -
Glycyl-L-glutamine transport via ABC system, periplasmatic | ATP [cytosol] + Glycyl-L-glutamine [periplasm] + H2O [cytosol] => ADP [cytosol] + Glycyl-L-glutamine [cytosol] + H+ [cytosol] + phosphate [cytosol] | several | - | - | -
Glycyl-L-glutamate diffusion extracellular to periplasm | Glycyl-L-glutamate [extracellular space] <=> Glycyl-L-glutamate [periplasm] | several | - | - | -
Glycyl-L-glutamate transport via ABC system, periplasmatic | ATP [cytosol] + Glycyl-L-glutamate [periplasm] + H2O [cytosol] => ADP [cytosol] + Glycyl-L-glutamate [cytosol] + H+ [cytosol] + phosphate [cytosol] | several | - | - | -
Glycylleucine diffusion extracellular to periplasm | Glycylleucine [extracellular space] <=> Glycylleucine [periplasm] | several | - | - | -
Transport of Glycylleucine by the Apical Pept1 Amino Acid Transporters, periplasmatic | Glycylleucine [periplasm] + H+ [periplasm] => Glycylleucine [cytosol] + H+ [cytosol] | several | - | - | -
Glycyl-L-methionine diffusion extracellular to periplasm | Glycyl-L-methionine [extracellular space] <=> Glycyl-L-methionine [periplasm] | several | - | - | -
Glycyl-L-methionine transport via ABC system, periplasmatic | ATP [cytosol] + Glycyl-L-methionine [periplasm] + H2O [cytosol] => ADP [cytosol] + Glycyl-L-methionine [cytosol] + H+ [cytosol] + phosphate [cytosol] | several | - | - | -
Glycylphenylalanine diffusion extracellular to periplasm | Glycylphenylalanine [extracellular space] <=> Glycylphenylalanine [periplasm] | several | - | - | -